SRR9220123.asm1 (Gibbons-Lab/2021_microbiome_course_data): Glutamate metabolism
Organism: an organism or community that the file does not name
9 reactions and 20 genes.
The model file names no subsystems; reactions are grouped by the subsystem or pathway that their identifiers have in BiGG, VMH, KEGG or MetaCyc, so a group may be only a fragment of its pathway.

1. Glutaminase (GLUNpp), EC 1.4.1.13, 1.4.7.1, 3.5.1.2, 3.5.1.38, 4.3.3.6, 6.3.4.2, 6.3.5.2, 6.3.5.4, 6.3.5.5
   L-Glutamine + H2O -> L-Glutamate + Ammonium  (periplasm)
   Genes: k141_182_30 or k141_234_11

2. UDP N acetylglucosamine diphosphorylase (UDPACGLP), EC 2.7.7.23
   N-Acetyl-D-glucosamine 1-phosphate + H+ + UTP <-> Diphosphate + UDP-N-acetyl-D-galactosamine  (cytosol)
   Genes: k141_20_15

3. Glutamine synthetase (GLNS), EC 6.3.1.2
   ATP + L-Glutamate + Ammonium -> ADP + L-Glutamine + H+ + Phosphate  (cytosol)
   Genes: k141_0_15 or k141_184_50

4. Glutaminase (GLUN), EC 1.4.1.13, 1.4.7.1, 3.5.1.2, 3.5.1.38, 4.3.3.6, 6.3.4.2, 6.3.5.2, 6.3.5.4, 6.3.5.5
   L-Glutamine + H2O -> L-Glutamate + Ammonium  (cytosol)
   Genes: k141_157_154 or k141_167_98 or k141_167_99 or k141_17_6 or k141_200_43 or k141_22_47 or k141_234_11 or k141_59_13

5. Glutamate Decarboxylase (GLUDC), EC 4.1.1.15
   L-Glutamate + H+ -> 4-Aminobutanoate + CO2  (cytosol)
   Genes: k141_126_1 or k141_71_90

6. Glutamate dehydrogenase  NAD (GLUDxi), EC 1.4.1.2, 1.4.1.3, 1.4.1.4
   L-Glutamate + H2O + NAD+ <-> 2-Oxoglutarate + H+ + NADH + Ammonium  (cytosol)
   Genes: k141_182_36

7. Glutamate dehydrogenase (NADP) (GLUDy), EC 1.4.1.13, 1.4.1.3, 1.4.1.4
   L-Glutamate + H2O + NADP+ <-> 2-Oxoglutarate + H+ + NADPH + Ammonium  (cytosol)
   Genes: k141_182_36 or (k141_110_141 and k141_110_142)

8. Glutamate synthase  NADH2 (GLUSx), EC 1.4.1.14
   2-Oxoglutarate + L-Glutamine + H+ + NADH -> 2 L-Glutamate + NAD+  (cytosol)
   Genes: k141_110_141 or k141_22_47 or (k141_110_141 and k141_110_142) or (k141_110_141 and k141_241_51 and k141_47_62)

9. Glutamate synthase (NADPH) (GLUSy), EC 1.4.1.13
   2-Oxoglutarate + L-Glutamine + H+ + NADPH -> 2 L-Glutamate + NADP+  (cytosol)
   Genes: k141_110_141 or k141_110_142 or k141_22_47 or (k141_110_141 and k141_110_142) or (k141_110_141 and k141_71_15)